One subsystem of scfa_id (SysBioChalmers/nomenclature-toolbox), a genome-scale metabolic model of an organism or community that the file does not name: 8 reactions and 6 genes.
The model file names no subsystems; reactions are grouped by the subsystem or pathway that their identifiers have in BiGG, VMH, KEGG or MetaCyc, so a group may be only a fragment of its pathway.

reaction | equation | compartment | EC | gene rule | PMID
ATP:pyridoxal 5'-phosphotransferase | ATP + Pyridoxal ⇌ ADP + Pyridoxal phosphate | cytosol | 2.7.1.35 | kb|g.84.peg.771 | -
ATP:pyridoxal 5'-phosphotransferase | ATP + PM ⇌ ADP + Pyridoxamine phosphate | cytosol | 2.7.1.35 | kb|g.84.peg.771 | -
ATP:pyridoxal 5'-phosphotransferase | ATP + Pyridoxol ⇌ ADP + Pyridoxine phosphate | cytosol | 2.7.1.-, 2.7.1.35 | kb|g.84.peg.771 | -
O-Phospho-4-hydroxy-L-threonine phospho-lyase (adding water) | H2O + 4-(Phosphonooxy)-threonine → H+ + Phosphate + 4-Hydroxy-L-threonine | cytosol | 4.2.3.1 | kb|g.84.peg.58 | -
rxn05144 | Glyceraldehyde3-phosphate + L-Glutamine + D-Ribulose5-phosphate → 2 H+ + 3 H2O + Phosphate + Pyridoxal phosphate + L-Glutamate | cytosol | - | ((kb|g.84.peg.1971)) or ((kb|g.84.peg.1800)) | -
O-Phospho-4-hydroxy-L-threonine:2-oxoglutarate aminotransferase | 2-Oxoglutarate + 4-(Phosphonooxy)-threonine ⇌ L-Glutamate + 2-Oxo-3-hydroxy-4-phosphobutanoate | cytosol | 2.6.1.52 | kb|g.84.peg.1316 | -
D-erythrose 4-phosphate:NAD+ oxidoreductase | H2O + NAD + D-Erythrose4-phosphate → 2 H+ + NADH + 4-Phosphoerythronate | cytosol | 1.2.1.72 | kb|g.84.peg.772 | -
rxn05116 | H+ + 2-Amino-3-oxo-4-phosphonooxybutyrate → CO2 + 3-Amino-2-oxopropyl phosphate | cytosol | - | unknown gene | -

Genes: kb|g.84.peg.771, kb|g.84.peg.58, kb|g.84.peg.1971, kb|g.84.peg.1800, kb|g.84.peg.772, kb|g.84.peg.1316

Subsystem: Vitamin B6 metabolism